Squalene and cholesterol synthesis in Escherichia coli KTE91
Subsystem of AGORA2 Escherichia coli KTE91, a genome-scale metabolic model of Escherichia coli KTE91, version 2.01. It holds 4 reactions and 7 genes.

reaction | equation | compartment | EC | gene rule | PMID
DPMVDc: Diphosphomevalonate Decarboxylase, Cytosol | (R)-5-Diphosphomevalonate + ATP -> ADP + Carbon dioxide + Isopentenyl diphosphate + hydrogenphosphate | cytosol | - | WP_000137657.1 | -
IPDDI: Isopentenyl-Diphosphate D-Isomerase | Isopentenyl diphosphate <-> Dimethylallyl diphosphate | cytosol | 5.3.3.2 | WP_001192804.1 or A1WA_RS08800 | -
FDPDPL: (2E,6E)-farnesyl-diphosphate diphosphate-lyase(alpha-farnesene-forming) | Farnesyl diphosphate <-> alpha-Farnesene + Diphosphate | cytosol | - | A1WA_RS11585 or WP_001297933.1 | -
MEVK1c: Mevalonate Kinase (ATP) Cytosol | ATP + (R)-mevalonate -> (R)-5-phosphonatomevalonate(3-) + ADP + proton | cytosol | - | WP_001219320.1 or A1WA_RS11245 | -